One subsystem of The Consensus Genome-Scale Metabolic Model of Yeast (hongzhonglu/digital_cell_course), a genome-scale metabolic model of Saccharomyces cerevisiae S288C: 8 reactions.

reaction | equation | compartment | EC | gene rule | PMID
1-phosphatidyl-1D-myo-inositol 3,5-bisphosphate (1-16:0, 2-16:1) transport, vacuolar membrane-cell envelope | 1-phosphatidyl-1D-myo-inositol 3,5-bisphosphate (1-16:0, 2-16:1) [vacuolar membrane] ⇌ 1-phosphatidyl-1D-myo-inositol 3,5-bisphosphate (1-16:0, 2-16:1) [cell envelope] | several | - | - | -
1-phosphatidyl-1D-myo-inositol 3,5-bisphosphate (1-16:1, 2-16:1) transport, vacuolar membrane-cell envelope | 1-phosphatidyl-1D-myo-inositol 3,5-bisphosphate (1-16:1, 2-16:1) [vacuolar membrane] ⇌ 1-phosphatidyl-1D-myo-inositol 3,5-bisphosphate (1-16:1, 2-16:1) [cell envelope] | several | - | - | -
1-phosphatidyl-1D-myo-inositol 3,5-bisphosphate (1-18:0, 2-16:1) transport, vacuolar membrane-cell envelope | 1-phosphatidyl-1D-myo-inositol 3,5-bisphosphate (1-18:0, 2-16:1) [vacuolar membrane] ⇌ 1-phosphatidyl-1D-myo-inositol 3,5-bisphosphate (1-18:0, 2-16:1) [cell envelope] | several | - | - | -
1-phosphatidyl-1D-myo-inositol 3,5-bisphosphate (1-18:1, 2-16:1) transport, vacuolar membrane-cell envelope | 1-phosphatidyl-1D-myo-inositol 3,5-bisphosphate (1-18:1, 2-16:1) [vacuolar membrane] ⇌ 1-phosphatidyl-1D-myo-inositol 3,5-bisphosphate (1-18:1, 2-16:1) [cell envelope] | several | - | - | -
1-phosphatidyl-1D-myo-inositol 3,5-bisphosphate (1-16:0, 2-18:1) transport, vacuolar membrane-cell envelope | 1-phosphatidyl-1D-myo-inositol 3,5-bisphosphate (1-16:0, 2-18:1) [vacuolar membrane] ⇌ 1-phosphatidyl-1D-myo-inositol 3,5-bisphosphate (1-16:0, 2-18:1) [cell envelope] | several | - | - | -
1-phosphatidyl-1D-myo-inositol 3,5-bisphosphate (1-16:1, 2-18:1) transport, vacuolar membrane-cell envelope | 1-phosphatidyl-1D-myo-inositol 3,5-bisphosphate (1-16:1, 2-18:1) [vacuolar membrane] ⇌ 1-phosphatidyl-1D-myo-inositol 3,5-bisphosphate (1-16:1, 2-18:1) [cell envelope] | several | - | - | -
1-phosphatidyl-1D-myo-inositol 3,5-bisphosphate (1-18:0, 2-18:1) transport, vacuolar membrane-cell envelope | 1-phosphatidyl-1D-myo-inositol 3,5-bisphosphate (1-18:0, 2-18:1) [vacuolar membrane] ⇌ 1-phosphatidyl-1D-myo-inositol 3,5-bisphosphate (1-18:0, 2-18:1) [cell envelope] | several | - | - | -
1-phosphatidyl-1D-myo-inositol 3,5-bisphosphate (1-18:1, 2-18:1) transport, vacuolar membrane-cell envelope | 1-phosphatidyl-1D-myo-inositol 3,5-bisphosphate (1-18:1, 2-18:1) [vacuolar membrane] ⇌ 1-phosphatidyl-1D-myo-inositol 3,5-bisphosphate (1-18:1, 2-18:1) [cell envelope] | several | - | - | -

Subsystem: Transport [vm, ce]